Iron uptake and metabolism in an organism or community that the file does not name
Subsystem of P3_G6 (Mvgnu/glyclact), a genome-scale metabolic model of an organism or community that the file does not name. It holds 5 reactions and 4 genes.
The model file names no subsystems; reactions are grouped by the subsystem or pathway that their identifiers have in BiGG, VMH, KEGG or MetaCyc, so a group may be only a fragment of its pathway.

1. Iron transport from ferric dicitrate via ABC system  periplasm
   ATP [cytosol] + Fe(III)dicitrate [periplasm] + H2O [cytosol] => ADP [cytosol] + Fe(III)dicitrate [cytosol] + H+ [cytosol] + Phosphate [cytosol]
   Genes: ACHFPADA_01104 or ACHFPADA_01783 or (ACHFPADA_01783 and ACHFPADA_02249)

2. Ferrypioverdine  Pputida specific  Ton dependent transport
   Ferrypyoverdine P putida KT2440 specific [extracellular space] + H+ [periplasm] => Ferrypyoverdine P putida KT2440 specific [periplasm] + H+ [cytosol]

3. Ferrypyoverdine  dissociation reduction  Pputida specific
   2 Ferrypyoverdine P putida KT2440 specific + Reduced pyrroloquinoline-quinone <=> 2 Fe2+ + 2 H+ + Pyrroloquinoline-quinone + 2 Pyoverdine P putida specific  (periplasm)

4. Pyoverdine export system
   ATP [cytosol] + H2O [cytosol] + Pyoverdine P putida specific [periplasm] => ADP [cytosol] + H+ [cytosol] + Phosphate [cytosol] + Pyoverdine P putida specific [extracellular space]
   Genes: ACHFPADA_02499

5. Ferripyoverdine complex formation  P putida KT2440 specific
   Iron (Fe3+) + Pyoverdine P putida specific <=> Ferrypyoverdine P putida KT2440 specific  (extracellular space)
   Genes: none (spontaneous)